Cardiolipin Biosynthesis CL(18:2(9Z,12Z)/18:2(9Z,12Z)/22:6(4Z,7Z,10Z,13Z,16Z,19Z)/22:6(4Z,7Z,10Z,13Z,16Z,19Z)) (SMP0071864, PW072880)

Organism: Mus musculus
Category: Metabolic
Propagated by homology from PW030328

Description:
Cardiolipin (CL) is an important component of the inner mitochondrial membrane where it constitutes about 20% of the total lipid composition. It is essential for the optimal function of numerous enzymes that are involved in mitochondrial energy metabolism (Wikipedia). Cardiolipin biosynthesis occurs mainly in the mitochondria, but there also exists an alternative synthesis route for CDP-diacylglycerol that takes place in the endoplasmic reticulum. This second route may supplement this pathway. All membrane-localized enzymes are coloured dark green in the image. First, dihydroxyacetone phosphate (or glycerone phosphate) from glycolysis is used by the cytosolic enzyme glycerol-3-phosphate dehydrogenase [NAD(+)] to synthesize sn-glycerol 3-phosphate. Second, the mitochondrial outer membrane enzyme glycerol-3-phosphate acyltransferase esterifies an acyl-group to the sn-1 position of sn-glycerol 3-phosphate to form 1-acyl-sn-glycerol 3-phosphate (lysophosphatidic acid or LPA). Third, the enzyme 1-acyl-sn-glycerol-3-phosphate acyltransferase converts LPA into phosphatidic acid (PA or 1,2-diacyl-sn-glycerol 3-phosphate) by esterifying an acyl-group to the sn-2 position of the glycerol backbone. PA is then transferred to the inner mitochondrial membrane to continue cardiolipin synthesis. Fourth, magnesium-dependent phosphatidate cytidylyltransferase catalyzes the conversion of PA into CDP-diacylglycerol. Fifth, CDP-diacylglycerol--glycerol-3-phosphate 3-phosphatidyltransferase synthesizes phosphatidylglycerophosphate (PGP). Sixth, phosphatidylglycerophosphatase and protein-tyrosine phosphatase dephosphorylates PGP to form phosphatidylglycerol (PG). Last, cardiolipin synthase catalyzes the synthesis of cardiolipin by transferring a phosphatidyl group from a second CDP-diacylglycerol to PG. It requires a divalent metal cation cofactor.

Proteins:
Glycerol-3-phosphate acyltransferase 1, mitochondrial (Gpam, Q61586); Phosphatidylglycerophosphatase and protein-tyrosine phosphatase 1 (Ptpmt1, Q66GT5); CDP-diacylglycerol--glycerol-3-phosphate 3-phosphatidyltransferase, mitochondrial (Pgs1, Q8BHF7); Phosphatidate cytidylyltransferase 2 (Cds2, Q99L43); 1-acyl-sn-glycerol-3-phosphate acyltransferase epsilon (Agpat5, Q9D1E8); Cardiolipin synthase (CMP-forming) (Crls1, Q80ZM8); Glycerol-3-phosphate dehydrogenase [NAD(+)], cytoplasmic (Gpd1, P13707)

Metabolites:
CDP-DG(18:2(9Z,12Z)/18:2(9Z,12Z)); CDP-DG(22:6(4Z,7Z,10Z,13Z,16Z,19Z)/22:6(4Z,7Z,10Z,13Z,16Z,19Z)); CL(18:2(9Z,12Z)/18:2(9Z,12Z)/22:6(4Z,7Z,10Z,13Z,16Z,19Z)/22:6(4Z,7Z,10Z,13Z,16Z,19Z)); Coenzyme A; Cytidine monophosphate; Cytidine triphosphate; Dihydroxyacetone phosphate; Glycerol 3-phosphate; Hydrogen Ion; LPA(18:2(9Z,12Z)/0:0); Linoleoyl-CoA; NAD; NADH; PA(18:2(9Z,12Z)/18:2(9Z,12Z)); PG(18:2(9Z,12Z)/18:2(9Z,12Z)); PGP(18:2(9Z,12Z)/18:2(9Z,12Z)); Phosphate; Pyrophosphate; Water

Reactions and transport:
1. NADH + Dihydroxyacetone phosphate + Hydrogen Ion => NAD + Glycerol 3-phosphate; catalysed by Glycerol-3-phosphate dehydrogenase [NAD(+)], cytoplasmic (Gpd1)
2. Linoleoyl-CoA + Glycerol 3-phosphate => Coenzyme A + LPA(18:2(9Z,12Z)/0:0); catalysed by Glycerol-3-phosphate acyltransferase 1, mitochondrial (Gpam)
3. Linoleoyl-CoA + LPA(18:2(9Z,12Z)/0:0) => Coenzyme A + PA(18:2(9Z,12Z)/18:2(9Z,12Z)); catalysed by 1-acyl-sn-glycerol-3-phosphate acyltransferase epsilon (Agpat5)
4. Transport: PA(18:2(9Z,12Z)/18:2(9Z,12Z)) [Mitochondrial Outer Membrane] => PA(18:2(9Z,12Z)/18:2(9Z,12Z)) [Mitochondrial Inner Membrane]
5. Cytidine triphosphate + PA(18:2(9Z,12Z)/18:2(9Z,12Z)) => CDP-DG(18:2(9Z,12Z)/18:2(9Z,12Z)) + Pyrophosphate; catalysed by Phosphatidate cytidylyltransferase 2 (Cds2); EC 2.7.7.41
6. CDP-DG(18:2(9Z,12Z)/18:2(9Z,12Z)) + Glycerol 3-phosphate => Cytidine monophosphate + PGP(18:2(9Z,12Z)/18:2(9Z,12Z)); catalysed by CDP-diacylglycerol--glycerol-3-phosphate 3-phosphatidyltransferase, mitochondrial (Pgs1); EC 2.7.8.5
7. Water + PGP(18:2(9Z,12Z)/18:2(9Z,12Z)) => Phosphate + PG(18:2(9Z,12Z)/18:2(9Z,12Z)); catalysed by Phosphatidylglycerophosphatase and protein-tyrosine phosphatase 1 (Ptpmt1)
8. PG(18:2(9Z,12Z)/18:2(9Z,12Z)) + CDP-DG(22:6(4Z,7Z,10Z,13Z,16Z,19Z)/22:6(4Z,7Z,10Z,13Z,16Z,19Z)) => Cytidine monophosphate + CL(18:2(9Z,12Z)/18:2(9Z,12Z)/22:6(4Z,7Z,10Z,13Z,16Z,19Z)/22:6(4Z,7Z,10Z,13Z,16Z,19Z)); catalysed by Cardiolipin synthase (CMP-forming) (Crls1)

Linked pathways:
Glycolysis via Dihydroxyacetone phosphate

References:
PMID 22409430